pyridoxal 5'-phosphate biosynthesis I in an organism or community that the file does not name
Subsystem of akk_GCF_018847135.1 (Zhangjyfree/fast-mic-manuscript), a genome-scale metabolic model of an organism or community that the file does not name. It holds 8 reactions and 4 genes.

1. Pyridoxamine-5'-phosphate:oxygen oxidoreductase (deaminating), EC 1.4.3.5
   H2O + O2 + Pyridoxamine phosphate → H2O2 + NH3 + Pyridoxal phosphate  (cytosol)
   Genes: NZ_CP072025_1_1394

2. pyridoxine 5'-phosphate oxidase (anaerboic, EC 1.4.3.5
   NAD + Pyridoxine phosphate ⇌ H+ + NADH + Pyridoxal phosphate  (cytosol)
   Genes: NZ_CP072025_1_1394

3. Pyridoxamine:oxygen oxidoreductase (deaminating), EC 1.4.3.5
   H2O + O2 + PM → H2O2 + NH3 + Pyridoxal  (cytosol)
   Genes: NZ_CP072025_1_1394

4. Pyridoxine:oxygen oxidoreductase (deaminating), EC 1.4.3.5
   O2 + Pyridoxol → H2O2 + Pyridoxal  (cytosol)
   Genes: NZ_CP072025_1_1394

5. D-erythrose 4-phosphate:NAD+ oxidoreductase, EC 1.2.1.72
   H2O + NAD + D-Erythrose4-phosphate ⇌ 2 H+ + NADH + 4-Phosphoerythronate  (cytosol)
   Genes: NZ_CP072025_1_1506

6. 1-Deoxy-D-xylulose-5-phosphate pyruvate-lyase (carboxylating), EC 2.2.1.7
   H+ + Pyruvate + Glyceraldehyde3-phosphate → CO2 + 1-deoxy-D-xylulose5-phosphate  (cytosol)
   Genes: NZ_CP072025_1_356

7. pyridoxine 5'-phosphate synthase, EC 2.6.99.2
   1-deoxy-D-xylulose5-phosphate + 3-Amino-2-oxopropyl phosphate → 2 H2O + Phosphate + H+ + Pyridoxine phosphate  (cytosol)
   Genes: NZ_CP072025_1_1345

8. Pyridoxine 5-phosphate:oxygen oxidoreductase (deaminating), EC 1.4.3.5
   O2 + Pyridoxine phosphate → H2O2 + Pyridoxal phosphate  (cytosol)
   Genes: NZ_CP072025_1_1394

Genes: NZ_CP072025_1_1394, NZ_CP072025_1_1506, NZ_CP072025_1_356, NZ_CP072025_1_1345